Pathway: Nucleotide metabolism - Triticum dicoccoides (wild emmer wheat)
KEGG pathway tdc01232
Organism: Triticum dicoccoides (wild emmer wheat) (Eukaryotes > Plants > Monocots > Grass family)
Derived from the reference map by orthology, which does not show that the pathway is active here.
Class: Pathway map

Deoxyribonucleotide biosynthesis, ADP/GDP/CDP/UDP => dATP/dGTP/dCTP/dUTP (module M00053, complete in this genome)
1. ADP => dADP. dADP + Thioredoxin disulfide + H2O <=> Thioredoxin + ADP (R02017, EC 1.17.4.1). Catalysed by ribonucleoside-diphosphate reductase subunit M1: 119318408, 119323951, 119327936, 119336372; ribonucleoside-diphosphate reductase subunit M2: 119328482, 119336449.
2. dADP <=> dATP. ATP + dADP <=> ADP + dATP (R01137, EC 2.7.4.6). Catalysed by nucleoside-diphosphate kinase: 119275668, 119286455, 119295318, 119300254, 119307855, 119339485, 119349874, 119357245.
3. New starting compound: GDP => dGDP. dGDP + Thioredoxin disulfide + H2O <=> GDP + Thioredoxin (R02019, EC 1.17.4.1). Catalysed by ribonucleoside-diphosphate reductase subunit M1: 119318408, 119323951, 119327936, 119336372; ribonucleoside-diphosphate reductase subunit M2: 119328482, 119336449.
4. dGDP <=> dGTP. ATP + dGDP <=> ADP + dGTP (R01857, EC 2.7.4.6). Catalysed by nucleoside-diphosphate kinase: 119275668, 119286455, 119295318, 119300254, 119307855, 119339485, 119349874, 119357245.
5. New starting compound: CDP => dCDP. dCDP + Thioredoxin disulfide + H2O <=> Thioredoxin + CDP (R02024, EC 1.17.4.1). Catalysed by ribonucleoside-diphosphate reductase subunit M1: 119318408, 119323951, 119327936, 119336372; ribonucleoside-diphosphate reductase subunit M2: 119328482, 119336449.
6. dCDP <=> dCTP. ATP + dCDP <=> ADP + dCTP (R02326, EC 2.7.4.6). Catalysed by nucleoside-diphosphate kinase: 119275668, 119286455, 119295318, 119300254, 119307855, 119339485, 119349874, 119357245.
7. New starting compound: UDP <=> dUDP. dUDP + Thioredoxin disulfide + H2O <=> Thioredoxin + UDP (R02018, EC 1.17.4.1). Catalysed by ribonucleoside-diphosphate reductase subunit M1: 119318408, 119323951, 119327936, 119336372; ribonucleoside-diphosphate reductase subunit M2: 119328482, 119336449.
8. dUDP <=> dUTP. ATP + dUDP <=> ADP + dUTP (R02331, EC 2.7.4.6). Catalysed by nucleoside-diphosphate kinase: 119275668, 119286455, 119295318, 119300254, 119307855, 119339485, 119349874, 119357245.

Pyrimidine deoxyribonucleotide biosynthesis, UDP => dTTP (module M00938, complete in this genome)
1. UDP <=> dUDP. Reaction R02018 (119318408, 119323951, 119327936, 119336372, 119328482, 119336449), as in step 7 of module M00053.
2. dUDP <=> dUTP. Reaction R02331 (119275668, 119286455, 119295318, 119300254, 119307855, 119339485, 119349874, 119357245), as in step 8 of module M00053.
3. dUTP => dUMP. dUTP + H2O <=> dUMP + Diphosphate (R02100, EC 3.6.1.23). Catalysed by dUTP diphosphatase: 119274504, 119287105, 119294597, 119296821, 119312718, 119321232, 119324986, 119338186, 119355675, 119357447.
4. dUMP => dTMP. dUMP + 5,10-Methylenetetrahydrofolate <=> Dihydrofolate + dTMP (R02101, EC 2.1.1.45). Catalysed by dihydrofolate reductase / thymidylate synthase: 119356870, 119366109.
5. dTMP => dTDP. ATP + dTMP <=> ADP + dTDP (R02094, EC 2.7.4.9). Catalysed by dTMP kinase: 119353627, 119362793.
6. dTDP <=> dTTP. ATP + dTDP <=> ADP + dTTP (R02093, EC 2.7.4.6). Catalysed by nucleoside-diphosphate kinase: 119275668, 119286455, 119295318, 119300254, 119307855, 119339485, 119349874, 119357245.

Guanine ribonucleotide biosynthesis, IMP => GDP,GTP (module M00050, complete in this genome)
1. IMP => Xanthosine 5'-phosphate. IMP + NAD+ + H2O <=> Xanthosine 5'-phosphate + NADH + H+ (R01130, EC 1.1.1.205). Catalysed by IMP dehydrogenase: 119303377, 119312034.
2. Xanthosine 5'-phosphate => GMP. ATP + Xanthosine 5'-phosphate + Ammonia <=> AMP + Diphosphate + GMP (R01230, EC 6.3.5.2). Catalysed by GMP synthase (glutamine-hydrolysing): 119307245, 119319623, 119324320. Alternatively: ATP + Xanthosine 5'-phosphate + L-Glutamine + H2O <=> AMP + Diphosphate + GMP + L-Glutamate (R01231, EC 6.3.5.2). Catalysed by GMP synthase (glutamine-hydrolysing): 119307245, 119319623, 119324320.
3. GMP <=> GDP. ATP + GMP <=> ADP + GDP (R00332, EC 2.7.4.8). Catalysed by guanylate kinase: 119285547, 119290669, 119300561, 119307931.
4. GDP <=> GTP. ATP + GDP <=> ADP + GTP (R00330, EC 2.7.4.6). Catalysed by nucleoside-diphosphate kinase: 119275668, 119286455, 119295318, 119300254, 119307855, 119339485, 119349874, 119357245.

Pyrimidine ribonucleotide biosynthesis, UMP => UDP/UTP,CDP/CTP (module M00052, complete in this genome)
1. UMP <=> UDP. ATP + UMP <=> ADP + UDP (R00158, EC 2.7.4.14, 2.7.4.22). Catalysed by uridylate kinase: 119270651, 119278863; UMP-CMP kinase: 119271355, 119281050, 119328502, 119337040, 119352840, 119353737, 119361869, 119362915.
2. UDP <=> UTP. ATP + UDP <=> ADP + UTP (R00156, EC 2.7.4.6). Catalysed by nucleoside-diphosphate kinase: 119275668, 119286455, 119295318, 119300254, 119307855, 119339485, 119349874, 119357245.
3. UTP => CTP. ATP + UTP + Ammonia <=> ADP + Orthophosphate + CTP (R00571, EC 6.3.4.2). Catalysed by CTP synthase: 119268392, 119268526, 119276278, 119276423, 119293003, 119294344, 119300113, 119307829, 119349652, 119349773. Alternatively: ATP + UTP + L-Glutamine + H2O <=> ADP + Orthophosphate + CTP + L-Glutamate (R00573, EC 6.3.4.2). Catalysed by CTP synthase: 119268392, 119268526, 119276278, 119276423, 119293003, 119294344, 119300113, 119307829, 119349652, 119349773.
4. CTP <=> CDP. ATP + CDP <=> ADP + CTP (R00570, EC 2.7.4.6). Catalysed by nucleoside-diphosphate kinase: 119275668, 119286455, 119295318, 119300254, 119307855, 119339485, 119349874, 119357245.

Adenine ribonucleotide biosynthesis, IMP => ADP,ATP (module M00049, complete in this genome)
1. IMP => N6-(1,2-Dicarboxyethyl)-AMP. GTP + IMP + L-Aspartate <=> GDP + Orthophosphate + N6-(1,2-Dicarboxyethyl)-AMP (R01135, EC 6.3.4.4). Catalysed by adenylosuccinate synthase: 119284578, 119286970, 119291591, 119292453, 119294741.
2. N6-(1,2-Dicarboxyethyl)-AMP => AMP. N6-(1,2-Dicarboxyethyl)-AMP <=> Fumarate + AMP (R01083, EC 4.3.2.2). Catalysed by adenylosuccinate lyase: 119285489, 119290641.
3. AMP <=> ADP. ATP + AMP <=> 2 ADP (R00127, EC 2.7.4.3). Catalysed by adenylate kinase: 119291864, 119302320, 119303976, 119308067, 119314813, 119316764, 119323345, 119328834, 119329870, 119329976, 119337894, 119338376, 119341998, 119357043, 119366307; adenylate kinase: 119314633, 119322708.
4. ADP <=> ATP. ATP + NDP <=> ADP + Nucleoside triphosphate (R00331, EC 2.7.4.6). Catalysed by nucleoside-diphosphate kinase: 119275668, 119286455, 119295318, 119300254, 119307855, 119339485, 119349874, 119357245.

Adenine ribonucleotide degradation, AMP => Urate (module M00958, partly present)
1. AMP => IMP. AMP + H2O <=> IMP + Ammonia (R00181, EC 3.5.4.6). Catalysed by AMP deaminase: 119276202, 119340187, 119353128, 119362227.
2. IMP => Inosine. IMP + H2O <=> Inosine + Orthophosphate (R01126, EC 3.1.3.5). Catalysed by 5'/3'-nucleotidase: 119268672, 119276568, 119315373, 119323337.
3. From the substrate of step 1: AMP => Adenosine. AMP + H2O <=> Adenosine + Orthophosphate (R00183, EC 3.1.3.5). Catalysed by 5'/3'-nucleotidase: 119268672, 119276568, 119315373, 119323337.
4. Adenosine => Inosine. Reaction R01560. No gene is listed for this step.
5. Inosine <=> Hypoxanthine. Reaction R01863. No gene is listed for this step.
6. Hypoxanthine => Xanthine. Hypoxanthine + NAD+ + H2O <=> Xanthine + NADH + H+ (R01768, EC 1.17.1.4). Catalysed by xanthine dehydrogenase/oxidase: 119272045, 119337084. Alternatively: Hypoxanthine + Oxygen + H2O <=> Xanthine + Hydrogen peroxide (R01769, EC 1.17.3.2). Catalysed by xanthine dehydrogenase/oxidase: 119272045, 119337084.
7. Xanthine => Urate. Xanthine + NAD+ + H2O <=> Urate + NADH + H+ (R02103, EC 1.17.1.4). Catalysed by xanthine dehydrogenase/oxidase: 119272045, 119337084. Alternatively: Xanthine + H2O + Oxygen <=> Urate + Hydrogen peroxide (R02107, EC 1.17.3.2). Catalysed by xanthine dehydrogenase/oxidase: 119272045, 119337084.

Further reactions
- GMP => Guanosine. GMP + H2O <=> Guanosine + Orthophosphate (R01227, EC 3.1.3.5). Catalysed by 5'/3'-nucleotidase: 119268672, 119276568, 119315373, 119323337.
- ADP => AMP. ADP + H2O <=> AMP + Orthophosphate (R00122, EC 3.6.1.5). Catalysed by apyrase: 119315112, 119323185, 119336348; apyrase: 119285580, 119292160, 119294307, 119296272, 119298558, 119304250, 119304351, 119328027, 119333632, 119335237, 119338413, 119352725, 119353246, 119361740, 119362367, 119366809.
- Adenine <=> AMP. AMP + Diphosphate <=> Adenine + 5-Phospho-alpha-D-ribose 1-diphosphate (R00190, EC 2.4.2.7). Catalysed by adenine phosphoribosyltransferase: 119299451, 119307596, 119317107, 119323383, 119357992, 119364827.
- Hypoxanthine => IMP. IMP + Diphosphate <=> Hypoxanthine + 5-Phospho-alpha-D-ribose 1-diphosphate (R01132, EC 2.4.2.8). Catalysed by hypoxanthine phosphoribosyltransferase: 119328838, 119365175.
- GDP => GMP. GDP + H2O <=> GMP + Orthophosphate (R00328, EC 3.6.1.5). Catalysed by apyrase: 119315112, 119323185, 119336348; apyrase: 119285580, 119292160, 119294307, 119296272, 119298558, 119304250, 119304351, 119328027, 119333632, 119335237, 119338413, 119352725, 119353246, 119361740, 119362367, 119366809.
- dGMP => Deoxyguanosine. dGMP + H2O <=> Deoxyguanosine + Orthophosphate (R01968, EC 3.1.3.5, 3.1.3.89). Catalysed by 5'/3'-nucleotidase: 119268672, 119276568, 119315373, 119323337; 5'-deoxynucleotidase: 119268477, 119276367, 119316288, 119323540.
- Guanine => GMP. GMP + Diphosphate <=> Guanine + 5-Phospho-alpha-D-ribose 1-diphosphate (R01229, EC 2.4.2.8). Catalysed by hypoxanthine phosphoribosyltransferase: 119328838, 119365175.
- dGMP <=> dGDP. ATP + dGMP <=> ADP + dGDP (R02090, EC 2.7.4.8). Catalysed by guanylate kinase: 119285547, 119290669, 119300561, 119307931.
- CDP => CMP. CDP + H2O <=> CMP + Orthophosphate (R00514, EC 3.6.1.5). Catalysed by apyrase: 119315112, 119323185, 119336348; apyrase: 119285580, 119292160, 119294307, 119296272, 119298558, 119304250, 119304351, 119328027, 119333632, 119335237, 119338413, 119352725, 119353246, 119361740, 119362367, 119366809.
- Uracil => UMP. UMP + Diphosphate <=> Uracil + 5-Phospho-alpha-D-ribose 1-diphosphate (R00966, EC 2.4.2.9). Catalysed by uracil phosphoribosyltransferase: 119281950, 119346991.
- UMP => Uridine. UMP + H2O <=> Uridine + Orthophosphate (R00963, EC 3.1.3.5). Catalysed by 5'/3'-nucleotidase: 119268672, 119276568, 119315373, 119323337.
- Uridine => UMP. ATP + Uridine <=> ADP + UMP (R00964, EC 2.7.1.48). Catalysed by uridine kinase: 119286456, 119295315, 119302194, 119310993, 119317600, 119323188, 119329641, 119337061.
- Uridine => UMP. GTP + Uridine <=> GDP + UMP (R00968, EC 2.7.1.48). Catalysed by uridine kinase: 119286456, 119295315, 119302194, 119310993, 119317600, 119323188, 119329641, 119337061.
- Uridine => Uracil. Uridine + H2O <=> Uracil + D-Ribose (R01080, EC 3.2.2.3). Catalysed by uridine nucleosidase: 119267067, 119274887, 119320031, 119334642, 119336181, 119362240.
- CMP => Cytidine. CMP + H2O <=> Cytidine + Orthophosphate (R00511, EC 3.1.3.5, 3.1.3.91). Catalysed by 5'/3'-nucleotidase: 119268672, 119276568, 119315373, 119323337; 7-methylguanosine nucleotidase: 119302996, 119311668.
- Cytidine => CMP. ATP + Cytidine <=> ADP + CMP (R00513, EC 2.7.1.48). Catalysed by uridine kinase: 119286456, 119295315, 119302194, 119310993, 119317600, 119323188, 119329641, 119337061.
- CMP <=> CDP. ATP + CMP <=> ADP + CDP (R00512, EC 2.7.4.14). Catalysed by UMP-CMP kinase: 119271355, 119281050, 119328502, 119337040, 119352840, 119353737, 119361869, 119362915.
- Cytidine => CMP. GTP + Cytidine <=> GDP + CMP (R00517, EC 2.7.1.48). Catalysed by uridine kinase: 119286456, 119295315, 119302194, 119310993, 119317600, 119323188, 119329641, 119337061.
- Cytidine => Uridine. Cytidine + H2O <=> Uridine + Ammonia (R01878, EC 3.5.4.5). Catalysed by cytidine deaminase: 119268657, 119276550.
- dCTP => dCMP. dCTP + H2O <=> dCMP + Diphosphate (R01668, EC 3.6.1.12). Catalysed by dCTP diphosphatase: 119354879, 119355865, 119364015, 119365009.
- dCMP => dUMP. dCMP + H2O <=> dUMP + Ammonia (R01663, EC 3.5.4.12). Catalysed by dCMP deaminase: 119269108, 119277097.
- dUMP => dUDP. ATP + dUMP <=> ADP + dUDP (R02098, EC 2.7.4.9). Catalysed by dTMP kinase: 119353627, 119362793.
- dUMP => Deoxyuridine. dUMP + H2O <=> Deoxyuridine + Orthophosphate (R02102, EC 3.1.3.5, 3.1.3.89). Catalysed by 5'/3'-nucleotidase: 119268672, 119276568, 119315373, 119323337; 5'-deoxynucleotidase: 119268477, 119276367, 119316288, 119323540.
- Deoxyuridine => dUMP. ATP + Deoxyuridine <=> ADP + dUMP (R02099, EC 2.7.1.21). Catalysed by thymidine kinase: 119349386.
- dCMP => Deoxycytidine. dCMP + H2O <=> Deoxycytidine + Orthophosphate (R01664, EC 3.1.3.5, 3.1.3.89). Catalysed by 5'/3'-nucleotidase: 119268672, 119276568, 119315373, 119323337; 5'-deoxynucleotidase: 119268477, 119276367, 119316288, 119323540.
- dCMP <=> dCDP. ATP + dCMP <=> ADP + dCDP (R01665, EC 2.7.4.14). Catalysed by UMP-CMP kinase: 119271355, 119281050, 119328502, 119337040, 119352840, 119353737, 119361869, 119362915.
- Deoxycytidine => Deoxyuridine. Deoxycytidine + H2O <=> Deoxyuridine + Ammonia (R02485, EC 3.5.4.5). Catalysed by cytidine deaminase: 119268657, 119276550.
- dTMP => Thymidine. dTMP + H2O <=> Thymidine + Orthophosphate (R01569, EC 3.1.3.5, 3.1.3.89). Catalysed by 5'/3'-nucleotidase: 119268672, 119276568, 119315373, 119323337; 5'-deoxynucleotidase: 119268477, 119276367, 119316288, 119323540.
- Thymidine => dTMP. ATP + Thymidine <=> ADP + dTMP (R01567, EC 2.7.1.21). Catalysed by thymidine kinase: 119349386.
- dTDP => dTMP. dTDP + H2O <=> dTMP + Orthophosphate (R02092, EC 3.6.1.5). Catalysed by apyrase: 119315112, 119323185, 119336348; apyrase: 119285580, 119292160, 119294307, 119296272, 119298558, 119304250, 119304351, 119328027, 119333632, 119335237, 119338413, 119352725, 119353246, 119361740, 119362367, 119366809.
- dTTP => dTDP. dTTP + H2O <=> dTDP + Orthophosphate (R02095, EC 3.6.1.5). Catalysed by apyrase: 119315112, 119323185, 119336348; apyrase: 119285580, 119292160, 119294307, 119296272, 119298558, 119304250, 119304351, 119328027, 119333632, 119335237, 119338413, 119352725, 119353246, 119361740, 119362367, 119366809.
- dTTP => dTMP. dTTP + H2O <=> dTMP + Diphosphate (R11323, EC 3.6.1.9). Catalysed by ectonucleotide pyrophosphatase/phosphodiesterase family member 1/3: 119275037.
- Adenosine <=> AMP. ATP + Adenosine <=> ADP + AMP (R00185, EC 2.7.1.20). Catalysed by adenosine kinase: 119317175, 119324822.
- Xanthine => Xanthosine 5'-phosphate. Xanthosine 5'-phosphate + Diphosphate <=> Xanthine + 5-Phospho-alpha-D-ribose 1-diphosphate (R02142, EC 2.4.2.8). Catalysed by hypoxanthine phosphoribosyltransferase: 119328838, 119365175.
- Xanthosine 5'-phosphate => Xanthosine. Xanthosine 5'-phosphate + H2O <=> Xanthosine + Orthophosphate (R02719, EC 3.1.3.5). Catalysed by 5'/3'-nucleotidase: 119268672, 119276568, 119315373, 119323337.
- ATP => ADP. ATP + H2O <=> ADP + Orthophosphate (R00086, EC 3.6.1.15, 3.6.1.5). Catalysed by apyrase: 119315112, 119323185, 119336348; nucleoside-triphosphatase: 119291868; apyrase: 119285580, 119292160, 119294307, 119296272, 119298558, 119304250, 119304351, 119328027, 119333632, 119335237, 119338413, 119352725, 119353246, 119361740, 119362367, 119366809.
- ATP => AMP. ATP + H2O <=> AMP + Diphosphate (R00087, EC 3.6.1.9). Catalysed by ectonucleotide pyrophosphatase/phosphodiesterase family member 1/3: 119275037.
- GTP => GDP. GTP + H2O <=> GDP + Orthophosphate (R00335, EC 3.6.1.5). Catalysed by apyrase: 119315112, 119323185, 119336348; apyrase: 119285580, 119292160, 119294307, 119296272, 119298558, 119304250, 119304351, 119328027, 119333632, 119335237, 119338413, 119352725, 119353246, 119361740, 119362367, 119366809.
- GTP => GMP. GTP + H2O <=> GMP + Diphosphate (R00426, EC 3.6.1.9). Catalysed by ectonucleotide pyrophosphatase/phosphodiesterase family member 1/3: 119275037.
- UTP => UDP. UTP + H2O <=> UDP + Orthophosphate (R00159, EC 3.6.1.5). Catalysed by apyrase: 119315112, 119323185, 119336348; apyrase: 119285580, 119292160, 119294307, 119296272, 119298558, 119304250, 119304351, 119328027, 119333632, 119335237, 119338413, 119352725, 119353246, 119361740, 119362367, 119366809.
- UTP => UMP. UTP + H2O <=> UMP + Diphosphate (R00662, EC 3.6.1.9). Catalysed by ectonucleotide pyrophosphatase/phosphodiesterase family member 1/3: 119275037.
- CTP => CMP. CTP + H2O <=> CMP + Diphosphate (R00515, EC 3.6.1.9). Catalysed by ectonucleotide pyrophosphatase/phosphodiesterase family member 1/3: 119275037.
- CTP => CDP. CTP + H2O <=> CDP + Orthophosphate (R00569, EC 3.6.1.5). Catalysed by apyrase: 119315112, 119323185, 119336348; apyrase: 119285580, 119292160, 119294307, 119296272, 119298558, 119304250, 119304351, 119328027, 119333632, 119335237, 119338413, 119352725, 119353246, 119361740, 119362367, 119366809.
- XTP => Xanthosine 5'-phosphate. XTP + H2O <=> Xanthosine 5'-phosphate + Diphosphate (R02720, EC 3.6.1.66). Catalysed by XTP/dITP diphosphohydrolase: 119268072, 119332362.
- dIDP <=> dITP. ATP + dIDP <=> ADP + dITP (R03530, EC 2.7.4.6). Catalysed by nucleoside-diphosphate kinase: 119275668, 119286455, 119295318, 119300254, 119307855, 119339485, 119349874, 119357245.
- dITP => 2'-Deoxyinosine 5'-phosphate. dITP + H2O <=> 2'-Deoxyinosine 5'-phosphate + Diphosphate (R03531, EC 3.6.1.66). Catalysed by XTP/dITP diphosphohydrolase: 119268072, 119332362.
- 2'-Deoxyinosine 5'-phosphate => Deoxyinosine. 2'-Deoxyinosine 5'-phosphate + H2O <=> Deoxyinosine + Orthophosphate (R12958, EC 3.1.3.5, 3.1.3.89). Catalysed by 5'/3'-nucleotidase: 119268672, 119276568, 119315373, 119323337; 5'-deoxynucleotidase: 119268477, 119276367, 119316288, 119323540.
- ITP => IDP. ITP + H2O <=> IDP + Orthophosphate (R00719, EC 3.6.1.5). Catalysed by apyrase: 119315112, 119323185, 119336348; apyrase: 119285580, 119292160, 119294307, 119296272, 119298558, 119304250, 119304351, 119328027, 119333632, 119335237, 119338413, 119352725, 119353246, 119361740, 119362367, 119366809.
- IDP <=> ITP. ATP + IDP <=> ADP + ITP (R00722, EC 2.7.4.6). Catalysed by nucleoside-diphosphate kinase: 119275668, 119286455, 119295318, 119300254, 119307855, 119339485, 119349874, 119357245.
- IDP => IMP. IDP + H2O <=> IMP + Orthophosphate (R00961, EC 3.6.1.5). Catalysed by apyrase: 119315112, 119323185, 119336348; apyrase: 119285580, 119292160, 119294307, 119296272, 119298558, 119304250, 119304351, 119328027, 119333632, 119335237, 119338413, 119352725, 119353246, 119361740, 119362367, 119366809.
- dAMP <=> dADP. ATP + dAMP <=> ADP + dADP (R01547, EC 2.7.4.3). Catalysed by adenylate kinase: 119291864, 119302320, 119303976, 119308067, 119314813, 119316764, 119323345, 119328834, 119329870, 119329976, 119337894, 119338376, 119341998, 119357043, 119366307; adenylate kinase: 119314633, 119322708.
- dAMP => Deoxyadenosine. dAMP + H2O <=> Deoxyadenosine + Orthophosphate (R02088, EC 3.1.3.5, 3.1.3.89). Catalysed by 5'/3'-nucleotidase: 119268672, 119276568, 119315373, 119323337; 5'-deoxynucleotidase: 119268477, 119276367, 119316288, 119323540.

Modules complete in this genome
- Adenine ribonucleotide biosynthesis, IMP => ADP,ATP (M00049)
- Guanine ribonucleotide biosynthesis, IMP => GDP,GTP (M00050)
- Pyrimidine ribonucleotide biosynthesis, UMP => UDP/UTP,CDP/CTP (M00052)
- Deoxyribonucleotide biosynthesis, ADP/GDP/CDP/UDP => dATP/dGTP/dCTP/dUTP (M00053)
- Pyrimidine deoxyribonucleotide biosynthesis, UDP => dTTP (M00938)
